Organism: Escherichia coli (strain ATCC 8739 / DSM 1576 / Crooks)
Category: Metabolite Pathway / Metabolic

Description:
Phospholipids are membrane components in E. coli. The major phospholipids of E. coli are phosphatidylethanolamine, phosphatidylglycerol, and cardiolipin. All phospholipids contain sn-glycerol-3-phosphate esterified with fatty acids at the sn-1 and sn-2 positions. The reaction starts from a glycerone phosphate (dihydroxyacetone phosphate) produced in glycolysis. The glycerone phosphate is transformed into an sn-glycerol 3-phosphate (glycerol 3 phosphate) by NADPH-driven glycerol-3-phosphate dehydrogenase. sn-Glycerol 3-phosphate is transformed to a 1-acyl-sn-glycerol 3-phosphate (lysophosphatidic acid). This can be achieved by an sn-glycerol-3-phosphate acyltransferase that interacts either with a long-chain acyl-CoA or with an acyl-[acp]. The 1-acyl-sn-glycerol 3-phosphate is transformed into a 1,2-diacyl-sn-glycerol 3-phosphate (phosphatidic acid) through a 1-acylglycerol-3-phosphate O-acyltransferase. This compound is then converted into a CPD-diacylglycerol through a CTP phosphatidate cytididyltransferase. CPD-diacylglycerol can be transformed either into an L-1-phosphatidylserine or an L-1-phosphatidylglycerol-phosphate through a phosphatidylserine synthase or a phosphatidylglycerophosphate synthase, respectively. The L-1-phosphatidylserine transforms into L-1-phosphatidylethanolamine through a phosphatidylserine decarboxylase. On the other hand, L-1-phosphatidylglycerol-phosphate gets transformed into an L-1-phosphatidyl-glycerol through a phosphatidylglycerophosphatase. These 2 products combine to produce a cardiolipin and an ethanolamine. The L-1 phosphatidyl-glycerol can also interact with cardiolipin synthase resulting in a glycerol and a cardiolipin.

References:
PMID 8041620, PMID 9278503, PMID 16738553, PMID 10074094, PMID 6251087, PMID 6997313, PMID 1557036, PMID 2995358, PMID 2002065, PMID 9205837, PMID 3042771, PMID 7610040, PMID 3003065, PMID 8195097, PMID 9097040, PMID 2846511, PMID 8940025

Pathway: Cardiolipin Biosynthesis CL(12:0(3-OH)/16:1(9Z)/12:0(3-OH)/16:1(9Z)) (SMP0668925)